Pathway: Riboflavin metabolism - Diaphorobacter sp. JS3050
KEGG pathway dij00740
Organism: Diaphorobacter sp. JS3050 (Prokaryotes > Bacteria > Betaproteobacteria > Diaphorobacter)
Projected from a reference pathway through KEGG orthologs, so not all of it need apply to this organism.
Only part of this genome's gene assignments is listed here.
Class: Metabolism > Metabolism of cofactors and vitamins

## Reactions
GTP => 2,5-Diamino-6-(5-phospho-D-ribosylamino)pyrimidin-4(3H)-one. GTP + 4 H2O <=> Formate + 2,5-Diamino-6-(5-phospho-D-ribosylamino)pyrimidin-4(3H)-one + 2 Orthophosphate (R00425, EC 3.5.4.25). Catalysed by 3,4-dihydroxy 2-butanone 4-phosphate synthase / GTP cyclohydrolase II: ribB (HND92_12340).
2,5-Diamino-6-(5-phospho-D-ribosylamino)pyrimidin-4(3H)-one => 5-Amino-6-(5'-phosphoribosylamino)uracil. 2,5-Diamino-6-(5-phospho-D-ribosylamino)pyrimidin-4(3H)-one + H2O <=> 5-Amino-6-(5'-phosphoribosylamino)uracil + Ammonia (R03459, EC 3.5.4.26). Catalysed by diaminohydroxyphosphoribosylaminopyrimidine deaminase / 5-amino-6-(5-phosphoribosylamino)uracil reductase: ribD (HND92_14005).
5-Amino-6-(5'-phosphoribosylamino)uracil => 5-Amino-6-(5'-phospho-D-ribitylamino)uracil. 5-Amino-6-(5'-phospho-D-ribitylamino)uracil + NADP+ <=> 5-Amino-6-(5'-phosphoribosylamino)uracil + NADPH + H+ (R03458, EC 1.1.1.193). Catalysed by diaminohydroxyphosphoribosylaminopyrimidine deaminase / 5-amino-6-(5-phosphoribosylamino)uracil reductase: ribD.
D-Ribulose 5-phosphate => L-3,4-Dihydroxybutan-2-one 4-phosphate. D-Ribulose 5-phosphate <=> L-3,4-Dihydroxybutan-2-one 4-phosphate + Formate (R07281, EC 4.1.99.12). Catalysed by 3,4-dihydroxy 2-butanone 4-phosphate synthase: ribB (HND92_08810); 3,4-dihydroxy 2-butanone 4-phosphate synthase / GTP cyclohydrolase II: ribB.
Reduced FMN => Dimethylbenzimidazole. Reduced FMN + Oxygen <=> Dimethylbenzimidazole + D-Erythrose 4-phosphate + H2O (R09083, EC 1.13.11.79). Catalysed by 5,6-dimethylbenzimidazole synthase: bluB (HND92_13945).

## Modules complete in this genome
Riboflavin biosynthesis, plants and bacteria, GTP => riboflavin/FMN/FAD (M00125)
